One subsystem of GCF_964240785.1 (pascalaldo/bigg_models_data), a genome-scale metabolic model of an organism or community that the file does not name: 11 reactions and 18 genes.
The model file names no subsystems; reactions are grouped by the subsystem or pathway that their identifiers have in BiGG, VMH, KEGG or MetaCyc, so a group may be only a fragment of its pathway.

1. Alanine glyoxylate aminotransferase  irreversible, EC 2.6.1.44
   L-Alanine + Glyoxylate ⇌ Glycine + Pyruvate  (cytosol)
   Genes: CLOINNGCF_964240785_05785

2. Glycine hydroxymethyltransferase, reversible, EC 2.1.2.1
   L-Serine + 5,6,7,8-Tetrahydrofolate ⇌ Glycine + H2O + 5,10-Methylenetetrahydrofolate  (cytosol)
   Genes: CLOINNGCF_964240785_04775

3. D-serine dehydrogenase
   NADP+ + D-Serine ⇌ 2-Aminomalonate semialdehyde + H+ + NADPH  (cytosol)
   Genes: CLOINNGCF_964240785_18220

4. L-serine dehydrogenase, EC 1.1.1.276
   NADP+ + L-Serine ⇌ 2-Aminomalonate semialdehyde + H+ + NADPH  (cytosol)
   Genes: CLOINNGCF_964240785_18220

5. Glycerate kinase, EC 2.7.1.165, 2.7.1.31
   ATP + (R)-Glycerate → D-Glycerate 2-phosphate + ADP + H+  (cytosol)
   Genes: CLOINNGCF_964240785_13665

6. Homoserine dehydrogenase  NADH   irreversible, EC 1.1.1.3
   L-Aspartate 4-semialdehyde + H+ + NADH → L-Homoserine + NAD+  (cytosol)
   Genes: CLOINNGCF_964240785_07145

7. Phosphoglycerate dehydrogenase, EC 1.1.1.95
   3-Phospho-D-glycerate + NAD+ → 3-Phosphohydroxypyruvate + H+ + NADH  (cytosol)
   Genes: CLOINNGCF_964240785_00225 or CLOINNGCF_964240785_02630 or CLOINNGCF_964240785_08455 or CLOINNGCF_964240785_17545 or CLOINNGCF_964240785_18625 or CLOINNGCF_964240785_18740 or (CLOINNGCF_964240785_10655 and CLOINNGCF_964240785_17545)

8. Phosphoserine transaminase, EC 2.6.1.52
   3-Phosphohydroxypyruvate + L-Glutamate → 2-Oxoglutarate + O-Phospho-L-serine  (cytosol)
   Genes: CLOINNGCF_964240785_02625

9. Phosphoserine phosphatase (L-serine), EC 3.1.3.3
   H2O + O-Phospho-L-serine → Phosphate + L-Serine  (cytosol)
   Genes: CLOINNGCF_964240785_05105

10. L-serine deaminase, EC 4.3.1.15, 4.3.1.17, 4.3.1.19
   L-Serine → Ammonium + Pyruvate  (cytosol)
   Genes: CLOINNGCF_964240785_05635 or CLOINNGCF_964240785_11735 or CLOINNGCF_964240785_13825

11. L-threonine dehydrogenase, EC 1.1.1.103
   NAD+ + L-Threonine → L-2-Amino-3-oxobutanoate + H+ + NADH  (cytosol)
   Genes: CLOINNGCF_964240785_01860

Subsystem: Glycine and Serine Metabolism